Path2Models BMID000000140712: Phosphonate and phosphinate metabolism
Organism: Neisseria meningitidis serogroup B (strain MC58)
1 reaction and 1 gene.
The model assigns no subsystems; reactions are grouped by the KEGG pathway of their KEGG reaction, so a group may be only a fragment of its pathway. Arrows are two-way because the pipeline did not curate directions.

1. Phosphonoacetate phosphonohydrolase (MNXR6705_i), EC 3.11.1.2
   H2O + hydrogen phosphonatoacetate(2-) ⇌ H(+) + acetate + phosphate  (intracellular)
   Genes: NMB0037